A KEGG organism pathway
Organism: Streptomyces sp. NEAU-S7GS2 (Prokaryotes > Bacteria > Actinomycetota > Kitasatosporales)
Projected from a reference pathway through KEGG orthologs, so not all of it need apply to this organism.
Only part of this genome's gene assignments is listed here.

Genes
- ppk2 (DKG71_05485): polyphosphate kinase [K22468; EC 2.7.4.34]

The pathway described above: RNA degradation - Streptomyces sp. NEAU-S7GS2
KEGG pathway stne03018
Class: Genetic Information Processing > Folding, sorting and degradation
